One subsystem of AGORA 1.03 Cetobacterium somerae ATCC BAA-47401, a genome-scale metabolic model of Cetobacterium somerae ATCC BAA-47401: 4 reactions and 3 genes.

1. Adenine Phosphoribosyltransferase, EC 2.4.2.7, 2.4.2.8
   Adenine + 5-Phospho-alpha-D-ribose 1-diphosphate -> AMP + Diphosphate  (cytosol)
   Genes: g.209858.CDS.2390

2. Guanine Phosphoribosyltransferase, EC 2.4.2.22, 2.4.2.7, 2.4.2.8
   Guanine + 5-Phospho-alpha-D-ribose 1-diphosphate -> GMP + Diphosphate  (cytosol)
   Genes: g.209858.CDS.521

3. Hypoxanthine Phosphoribosyltransferase (Hypoxanthine), EC 2.4.2.8
   Hypoxanthine + 5-Phospho-alpha-D-ribose 1-diphosphate -> IMP + Diphosphate  (cytosol)
   Genes: g.209858.CDS.521

4. uracil phosphoribosyltransferase, EC 2.4.2.9
   5-Phospho-alpha-D-ribose 1-diphosphate + uracil -> Diphosphate + UMP  (cytosol)
   Genes: g.209858.CDS.2623 and unknown gene

Subsystem: Nucleotide salvage pathway